A KEGG organism pathway
Organism: Juglans regia (English walnut) (Eukaryotes > Plants > Eudicots > Walnut family) (part 5 of 6)
The steps and any description are KEGG's general ones. This genome's genes are matched to them by orthology.

[Further reactions]
* Phosphatidylcholine <=> Phosphatidate. Phosphatidylcholine + H2O <=> Phosphatidate + Choline (R01310, EC 3.1.4.4). Catalysed by phospholipase D1/2: 108980768, 108981014, 108990691, 108991286, 108992226, 108994775, 108995583, 109011028, 109013124, 109013902, 109021076, 109022175, 118343821, 118349837; phospholipase D3/4: 109005216.
* Phosphatidate <=> 1-Acyl-sn-glycerol 3-phosphate. Phosphatidate + CoA <=> 1-Acyl-sn-glycerol 3-phosphate + Acyl-CoA (R02241, EC 2.3.1.51). Catalysed by 1-acyl-sn-glycerol-3-phosphate acyltransferase: 108983607, 108993239; lysocardiolipin and lysophospholipid acyltransferase: 109002485, 109020163; lysophospholipid acyltransferase: 108984432, 108997125; lysophosphatidic acid acyltransferase / lysophosphatidylinositol acyltransferase: 108984380, 108985388, 108998682, 108998708; TAG lipase / steryl ester hydrolase / phospholipase A2 / LPA acyltransferase: 108988407, 109008399.
* Phosphatidylcholine <=> 1,2-Diacyl-sn-glycerol. Phosphatidylcholine + H2O <=> 1,2-Diacyl-sn-glycerol + Choline phosphate (R01312, EC 3.1.4.3). Catalysed by phospholipase C: 108980052, 108994433, 108994653, 108996489, 109009015, 109009838, 109015953.
* 1,2-Diacyl-sn-glycerol <=> Phosphatidate. ATP + 1,2-Diacyl-sn-glycerol <=> ADP + Phosphatidate (R02240, EC 2.7.1.107). Catalysed by diacylglycerol kinase (ATP): 108981505, 108984981, 108990958, 108998882, 109004867, 109014019.
* Links 1,2-Diacyl-sn-glycerol and Triacylglycerol. Phospholipid + 1,2-Diacyl-sn-glycerol <=> Lysophospholipid + Triacylglycerol (R05333, EC 2.3.1.158). Catalysed by phospholipid:diacylglycerol acyltransferase: 108985608, 109000668, 109005305, 109008819.
* Links Triacylglycerol and 1,2-Diacyl-sn-glycerol. Triacylglycerol + CoA <=> 1,2-Diacyl-sn-glycerol + Acyl-CoA (R02251, EC 2.3.1.20). Catalysed by diacylglycerol O-acyltransferase 1: 109009388, 109009971; diacylglycerol O-acyltransferase 2, plant: 109011752; diacylglycerol O-acyltransferase 3, plant: 109005661; diacylglycerol/phytol O-acyltransferase: 108981988, 109001310, 109001866.
* Links 1,2-Diacyl-sn-glycerol and Sulfoquinovosyldiacylglycerol. UDP-6-sulfoquinovose + 1,2-Diacyl-sn-glycerol <=> Sulfoquinovosyldiacylglycerol + UDP (R06867). Catalysed by sulfoquinovosyltransferase: 108994926, 108995189.
* Phosphatidylcholine <=> (9Z,12Z,15Z)-Octadecatrienoic acid. Phosphatidylcholine + H2O <=> 1-Acyl-sn-glycero-3-phosphocholine + (9Z,12Z,15Z)-Octadecatrienoic acid (R07859, EC 3.1.1.4). Catalysed by secretory phospholipase A2: 108989599, 109007452, 109007453, 109007544; TAG lipase / steryl ester hydrolase / phospholipase A2 / LPA acyltransferase: 108988407, 109008399.
* Phosphatidylcholine <=> (9Z,12Z,15Z)-Octadecatrienoic acid. Phosphatidylcholine + H2O <=> 2-Acyl-sn-glycero-3-phosphocholine + (9Z,12Z,15Z)-Octadecatrienoic acid (R07860, EC 3.1.1.32). Catalysed by phospholipase A1: 108987757, 109014780, 109015008; phospholipase A1: 108985424, 108997236.
* Phosphatidylethanolamine <=> 1,2-Diacyl-sn-glycerol. Phosphatidylethanolamine + H2O <=> 1,2-Diacyl-sn-glycerol + Ethanolamine phosphate (R02052, EC 3.1.4.3, 3.1.4.62). Catalysed by phospholipase C: 108980052, 108994433, 108994653, 108996489, 109009015, 109009838, 109015953; ceramide phosphoethanolamine synthase / phosphatidylethanolamine phospholipase C: 109010716.
* Phosphatidyl-N-methylethanolamine <=> Phosphatidyl-N-dimethylethanolamine. S-Adenosyl-L-methionine + Phosphatidyl-N-methylethanolamine <=> S-Adenosyl-L-homocysteine + Phosphatidyl-N-dimethylethanolamine (R03424, EC 2.1.1.71). Catalysed by phosphatidyl-N-methylethanolamine N-methyltransferase: 108979108.
* Phosphatidyl-N-dimethylethanolamine <=> Phosphatidylcholine. S-Adenosyl-L-methionine + Phosphatidyl-N-dimethylethanolamine <=> S-Adenosyl-L-homocysteine + Phosphatidylcholine (R01320, EC 2.1.1.71). Catalysed by phosphatidyl-N-methylethanolamine N-methyltransferase: 108979108.
* Phosphatidylethanolamine <=> 1,2-Diacyl-sn-glycerol. CDP-ethanolamine + 1,2-Diacyl-sn-glycerol <=> CMP + Phosphatidylethanolamine (R02057, EC 2.7.8.1). Catalysed by ethanolaminephosphotransferase: 109003812, 109008151.
* Phosphatidylserine <=> Phosphatidylethanolamine. Phosphatidylethanolamine + L-Serine <=> Phosphatidylserine + Ethanolamine (R07376, EC 2.7.8.29). Catalysed by phosphatidylserine synthase 2: 109007794, 109012506.
* ADP <=> ATP. ATP + NDP <=> ADP + Nucleoside triphosphate (R00331, EC 2.7.4.6). Catalysed by nucleoside-diphosphate kinase: 108986589, 108987139, 108990044, 108993788.
* L-Ornithine <=> L-Glutamate 5-semialdehyde. L-Ornithine + 2-Oxoglutarate <=> L-Glutamate 5-semialdehyde + L-Glutamate (R00667, EC 2.6.1.13). Catalysed by ornithine--oxo-acid transaminase: 108990262, 109011059.
* L-Glutamate 5-semialdehyde <=> L-Glutamyl 5-phosphate. L-Glutamate 5-semialdehyde + Orthophosphate + NADP+ <=> L-Glutamyl 5-phosphate + NADPH + H+ (R03313, EC 1.2.1.41). Catalysed by delta-1-pyrroline-5-carboxylate synthetase: 108982231, 108990701, 109004862.
* N-Acetyl-L-glutamate 5-semialdehyde <=> N-Acetyl-L-glutamate 5-phosphate. N-Acetyl-L-glutamate 5-semialdehyde + Orthophosphate + NADP+ <=> N-Acetyl-L-glutamate 5-phosphate + NADPH + H+ (R03443, EC 1.2.1.38). Catalysed by N-acetyl-gamma-glutamyl-phosphate reductase: 109010250, 118344270.
* L-Ornithine <=> Putrescine. L-Ornithine <=> Putrescine + CO2 (R00670, EC 4.1.1.17). Catalysed by ornithine decarboxylase: 108981013.
* N-Methylputrescine <=> 1-Methylpyrrolinium. N-Methylputrescine + Oxygen + H+ <=> 1-Methylpyrrolinium + Hydrogen peroxide + Ammonia (R04027, EC 1.4.3.21). Catalysed by primary-amine oxidase: 108981394, 108981457, 108989738, 109005849, 109005850, 109011198.
* S-Adenosylmethioninamine + Putrescine <=> Spermidine. S-Adenosylmethioninamine + Putrescine <=> 5'-Methylthioadenosine + Spermidine (R01920, EC 2.5.1.16). Catalysed by spermidine synthase: 108983562, 108987113, 108989082, 108999150, 109004579, 109019840.
* sn-Glycerol 3-phosphate <=> Glycerone phosphate. sn-Glycerol 3-phosphate + NAD+ <=> Glycerone phosphate + NADH + H+ (R00842, EC 1.1.1.8). Catalysed by glycerol-3-phosphate dehydrogenase (NAD+): 108982051, 108986233, 109005256, 109009660, 109010571.
* sn-Glycerol 3-phosphate <=> Glycerone phosphate. sn-Glycerol 3-phosphate + FAD <=> Glycerone phosphate + FADH2 (R00848, EC 1.1.5.3). Catalysed by glycerol-3-phosphate dehydrogenase: 108992756, 109013849.
* sn-Glycerol 3-phosphate <=> 1-Acyl-sn-glycerol 3-phosphate. sn-Glycerol 3-phosphate + Acyl-CoA <=> 1-Acyl-sn-glycerol 3-phosphate + CoA (R00851, EC 2.3.1.15). Catalysed by glycerol-3-phosphate O-acyltransferase 3/4: 109006642, 109010201; glycerol-3-phosphate acyltransferase: 108981658, 108982040, 108982438, 108986311, 108994904, 108995196, 109012453, 118346142.
* sn-Glycerol 3-phosphate <=> 2-Acyl-sn-glycerol 3-phosphate. sn-Glycerol 3-phosphate + Acyl-CoA <=> 2-Acyl-sn-glycerol 3-phosphate + CoA (R06872, EC 2.3.1.198). Catalysed by glycerol-3-phosphate acyltransferase: 108981658, 108982040, 108982438, 108986311, 108994904, 108995196, 109012453, 118346142.
* D-Ribulose 5-phosphate <=> D-Xylulose 5-phosphate (R01529, EC 5.1.3.1). Catalysed by ribulose-phosphate 3-epimerase: 109012183, 109013305.
* 4-Hydroxy-3-polyprenylbenzoate <=> 3,4-Dihydroxy-5-polyprenylbenzoate. 4-Hydroxy-3-polyprenylbenzoate + 2 Reduced [2Fe-2S] ferredoxin + Oxygen + 2 H+ <=> 3,4-Dihydroxy-5-polyprenylbenzoate + 2 Oxidized [2Fe-2S] ferredoxin + H2O (R08770, EC 1.14.15.45). Catalysed by 4-hydroxy-3-polyprenylbenzoate 5-hydroxylase / 2-methoxy-6-polyprenylphenol 4-hydroxylase: 108995891.
* 3,4-Dihydroxy-5-polyprenylbenzoate <=> 3-Methoxy-4-hydroxy-5-polyprenylbenzoate. 3,4-Dihydroxy-5-polyprenylbenzoate + S-Adenosyl-L-methionine <=> 3-Methoxy-4-hydroxy-5-polyprenylbenzoate + S-Adenosyl-L-homocysteine (R08771, EC 2.1.1.114). Catalysed by polyprenyldihydroxybenzoate methyltransferase / 3-demethylubiquinol 3-O-methyltransferase: 108984831.
* 3-Methoxy-4-hydroxy-5-polyprenylbenzoate <=> 2-Polyprenyl-6-methoxyphenol. 3-Methoxy-4-hydroxy-5-polyprenylbenzoate <=> 2-Polyprenyl-6-methoxyphenol + CO2 (R08772, EC 4.1.1.130). Catalysed by 4-hydroxy-3-methoxy-5-polyprenylbenzoate decarboxylase: 108989389, 109014384.
* 2-Polyprenyl-6-methoxyphenol <=> 2-Polyprenyl-6-methoxy-1,4-benzoquinone. 2-Polyprenyl-6-methoxyphenol + Oxygen <=> 2-Polyprenyl-6-methoxy-1,4-benzoquinone + H2O (R08773, EC 1.14.13.-). Catalysed by 4-hydroxy-3-polyprenylbenzoate 5-hydroxylase / 2-methoxy-6-polyprenylphenol 4-hydroxylase: 108995891.
* 2-Polyprenyl-6-methoxy-1,4-benzoquinone <=> 2-Polyprenyl-3-methyl-6-methoxy-1,4-benzoquinone. 2-Polyprenyl-6-methoxy-1,4-benzoquinone + S-Adenosyl-L-methionine <=> 2-Polyprenyl-3-methyl-6-methoxy-1,4-benzoquinone + S-Adenosyl-L-homocysteine (R08774). Catalysed by 2-methoxy-6-polyprenyl-1,4-benzoquinol methylase: 109022161.
* 2-Polyprenyl-3-methyl-5-hydroxy-6-methoxy-1,4-benzoquinone <=> Ubiquinone. 2-Polyprenyl-3-methyl-5-hydroxy-6-methoxy-1,4-benzoquinone + S-Adenosyl-L-methionine <=> Ubiquinone + S-Adenosyl-L-homocysteine (R08781, EC 2.1.1.64). Catalysed by polyprenyldihydroxybenzoate methyltransferase / 3-demethylubiquinol 3-O-methyltransferase: 108984831.
* Indolylmethylthiohydroximate <=> Indolylmethyl-desulfoglucosinolate. Indolylmethylthiohydroximate + UDP-glucose <=> Indolylmethyl-desulfoglucosinolate + UDP (R08164, EC 2.4.1.195). Catalysed by N-hydroxythioamide S-beta-glucosyltransferase: 108993813, 109018760.
* D-Fructose 6-phosphate <=> D-Fructose 1,6-bisphosphate. ATP + D-Fructose 6-phosphate <=> ADP + D-Fructose 1,6-bisphosphate (R00756, EC 2.7.1.11). Catalysed by 6-phosphofructokinase 1: 108991233, 108998278, 108998886, 109003634, 109003738, 109007871, 109009465, 109010220.
* D-Fructose 1,6-bisphosphate <=> Glycerone phosphate + D-Glyceraldehyde 3-phosphate (R01068, EC 4.1.2.13). Catalysed by fructose-bisphosphate aldolase, class I: 108985009, 108994846, 109005150, 109006536, 109007785.
* D-Glyceraldehyde 3-phosphate <=> Glycerone phosphate (R01015, EC 5.3.1.1). Catalysed by triosephosphate isomerase (TIM): 108986375, 108993001, 108993359.
* D-Glyceraldehyde 3-phosphate <=> 3-Phospho-D-glyceroyl phosphate. D-Glyceraldehyde 3-phosphate + Orthophosphate + NAD+ <=> 3-Phospho-D-glyceroyl phosphate + NADH + H+ (R01061, EC 1.2.1.12). Catalysed by glyceraldehyde 3-phosphate dehydrogenase (phosphorylating): 108981337, 108982574, 109004608, 109010118, 109021727.
* D-Glyceraldehyde 3-phosphate + D-Fructose 6-phosphate <=> D-Erythrose 4-phosphate + D-Xylulose 5-phosphate. D-Fructose 6-phosphate + D-Glyceraldehyde 3-phosphate <=> D-Erythrose 4-phosphate + D-Xylulose 5-phosphate (R01067, EC 2.2.1.1). Catalysed by transketolase: 109011355, 109019027.
* D-Glyceraldehyde 3-phosphate + Sedoheptulose 7-phosphate <=> D-Xylulose 5-phosphate + D-Ribose 5-phosphate. Sedoheptulose 7-phosphate + D-Glyceraldehyde 3-phosphate <=> D-Ribose 5-phosphate + D-Xylulose 5-phosphate (R01641, EC 2.2.1.1). Catalysed by transketolase: 109011355, 109019027.
* D-Ribose 5-phosphate <=> 5-Phospho-alpha-D-ribose 1-diphosphate. ATP + D-Ribose 5-phosphate <=> AMP + 5-Phospho-alpha-D-ribose 1-diphosphate (R01049, EC 2.7.6.1). Catalysed by ribose-phosphate pyrophosphokinase: 108989555, 109005754, 109006127, 109007413.
* D-Ribose 5-phosphate <=> D-Ribulose 5-phosphate (R01056, EC 5.3.1.6). Catalysed by ribose 5-phosphate isomerase A: 108981661, 108999587, 109007598, 109015116.
* D-Glyceraldehyde 3-phosphate + Sedoheptulose 7-phosphate <=> D-Erythrose 4-phosphate + D-Fructose 6-phosphate. Sedoheptulose 7-phosphate + D-Glyceraldehyde 3-phosphate <=> D-Erythrose 4-phosphate + D-Fructose 6-phosphate (R08575, EC 2.2.1.2). Catalysed by transaldolase: 108997328, 109006717, 109011398.
* D-Fructose 6-phosphate <=> D-Fructose 1,6-bisphosphate. D-Fructose 1,6-bisphosphate + H2O <=> D-Fructose 6-phosphate + Orthophosphate (R00762, EC 3.1.3.11). Catalysed by fructose-1,6-bisphosphatase I: 108983912, 108984216, 109002962, 109007069, 109013864.
* D-Fructose 6-phosphate <=> D-Fructose 1,6-bisphosphate. Diphosphate + D-Fructose 6-phosphate <=> Orthophosphate + D-Fructose 1,6-bisphosphate (R00764, EC 2.7.1.90). Catalysed by diphosphate-dependent phosphofructokinase: 108997636, 109000525, 109002812, 109007722.
* 2-Oxoadipate <=> Glutaryl-CoA. 2-Oxoadipate + CoA + NAD+ <=> Glutaryl-CoA + CO2 + NADH + H+ (R01933, EC 1.2.1.-). Catalysed by dihydrolipoyl dehydrogenase: 108979233, 108986181, 108994825; 2-oxoglutarate dehydrogenase E2 component (dihydrolipoamide succinyltransferase): 108984324, 109012598, 109014304.
* L-2-Aminoadipate 6-semialdehyde <=> N6-(L-1,3-Dicarboxypropyl)-L-lysine. N6-(L-1,3-Dicarboxypropyl)-L-lysine + NAD+ + H2O <=> L-Glutamate + L-2-Aminoadipate 6-semialdehyde + NADH + H+ (R02313, EC 1.5.1.9). Catalysed by alpha-aminoadipic semialdehyde synthase: 108993578.
* N6-(L-1,3-Dicarboxypropyl)-L-lysine <=> L-Lysine. N6-(L-1,3-Dicarboxypropyl)-L-lysine + NADP+ + H2O <=> L-Lysine + 2-Oxoglutarate + NADPH + H+ (R00716, EC 1.5.1.8). Catalysed by alpha-aminoadipic semialdehyde synthase: 108993578.
* L-2-Aminoadipate <=> L-2-Aminoadipate 6-semialdehyde. L-2-Aminoadipate 6-semialdehyde + NAD+ + H2O <=> L-2-Aminoadipate + NADH + H+ (R03102, EC 1.2.1.31). Catalysed by aldehyde dehydrogenase family 7 member A1: 109009030.
* L-2-Aminoadipate <=> L-2-Aminoadipate 6-semialdehyde. L-2-Aminoadipate 6-semialdehyde + NADP+ + H2O <=> L-2-Aminoadipate + NADPH + H+ (R03103, EC 1.2.1.31). Catalysed by aldehyde dehydrogenase family 7 member A1: 109009030.
* Indole <=> L-Tryptophan. L-Serine + Indole <=> L-Tryptophan + H2O (R00674, EC 4.2.1.20). Catalysed by tryptophan synthase alpha chain: 108994562, 108996052, 109008784; tryptophan synthase beta chain: 108983753, 108993551, 109003926, 109012576, 109020008; tryptophan synthase beta chain: 109001340.
* S-Adenosyl-L-methionine <=> S-Adenosylmethioninamine. S-Adenosyl-L-methionine + H+ <=> S-Adenosylmethioninamine + CO2 (R00178, EC 4.1.1.50). Catalysed by S-adenosylmethionine decarboxylase: 108989524, 108994983, 109001345, 109001891, 109005800.
* Gibberellin A9 <=> Gibberellin A51. Gibberellin A9 + 2-Oxoglutarate + Oxygen <=> Gibberellin A51 + Succinate + CO2 (R06337, EC 1.14.11.13). Catalysed by gibberellin 2beta-dioxygenase: 108982041, 108983237, 108983647, 108989888, 108990230, 108993679, 108994294, 108994756, 108995841, 109002286, 109005901, 109013030, 109017519, 109018713.
* Gibberellin A51 <=> Gibberellin A51-catabolite (R06343, EC 1.14.11.13). Catalysed by gibberellin 2beta-dioxygenase: 108982041, 108983237, 108983647, 108989888, 108990230, 108993679, 108994294, 108994756, 108995841, 109002286, 109005901, 109013030, 109017519, 109018713.
* L-Arginine <=> Urea + L-Ornithine. L-Arginine + H2O <=> L-Ornithine + Urea (R00551, EC 3.5.3.1). Catalysed by arginase: 109007360.
* L-Arginine <=> Agmatine. L-Arginine <=> Agmatine + CO2 (R00566, EC 4.1.1.19). Catalysed by arginine decarboxylase: 108986969, 109006541.
* Agmatine <=> N-Carbamoylputrescine. Agmatine + H2O <=> N-Carbamoylputrescine + Ammonia (R01416, EC 3.5.3.12). Catalysed by agmatine deiminase: 108979066.
* Isocitrate <=> 2-Oxoglutarate. Isocitrate + NAD+ <=> 2-Oxoglutarate + CO2 + NADH + H+ (R00709, EC 1.1.1.41). Catalysed by isocitrate dehydrogenase (NAD+): 108982735, 108985178, 109013742.
* Isocitrate <=> Oxalosuccinate. Isocitrate + NADP+ <=> Oxalosuccinate + NADPH + H+ (R01899, EC 1.1.1.42). Catalysed by isocitrate dehydrogenase: 108982664, 108984074, 108988131, 108998362, 109007253.
* Oxalosuccinate <=> 2-Oxoglutarate. Oxalosuccinate <=> 2-Oxoglutarate + CO2 (R00268, EC 1.1.1.42). Catalysed by isocitrate dehydrogenase: 108982664, 108984074, 108988131, 108998362, 109007253.
* (S)-Malate <=> Fumarate. (S)-Malate <=> Fumarate + H2O (R01082, EC 4.2.1.2). Catalysed by fumarate hydratase, class II: 108994152.
* D-Glucose 1-phosphate <=> ADP-glucose. ADP-glucose + H2O <=> AMP + D-Glucose 1-phosphate (R00951, EC 3.6.1.21). Catalysed by ADP-sugar diphosphatase: 109010805.
* D-Glucose 1-phosphate <=> alpha-D-Glucose 6-phosphate (R00959, EC 5.4.2.2). Catalysed by phosphoglucomutase: 108995508, 108998598, 109003961.
* alpha-D-Glucose 6-phosphate <=> beta-D-Glucose 6-phosphate (R02739, EC 5.1.3.15, 5.3.1.9). Catalysed by glucose-6-phosphate 1-epimerase: 108979686, 108980559, 108986102, 108996475, 108997366, 108997562, 109004225; glucose-6-phosphate isomerase: 108985058, 108995559.
* beta-D-Glucose 6-phosphate <=> D-Glucono-1,5-lactone 6-phosphate. beta-D-Glucose 6-phosphate + NADP+ <=> D-Glucono-1,5-lactone 6-phosphate + NADPH + H+ (R02736, EC 1.1.1.363, 1.1.1.49). Catalysed by glucose-6-phosphate 1-dehydrogenase: 108982085, 108985468, 108987869, 109000733, 109003215, 109010115, 109019736.
* D-Glucono-1,5-lactone 6-phosphate <=> 6-Phospho-D-gluconate. D-Glucono-1,5-lactone 6-phosphate + H2O <=> 6-Phospho-D-gluconate (R02035, EC 3.1.1.31). Catalysed by 6-phosphogluconolactonase: 108986276, 108989396, 108989593, 109007547, 109014387.
* 6-Phospho-D-gluconate <=> D-Ribulose 5-phosphate. 6-Phospho-D-gluconate + NADP+ <=> D-Ribulose 5-phosphate + CO2 + NADPH + H+ (R01528, EC 1.1.1.44). Catalysed by 6-phosphogluconate dehydrogenase: 108988132, 108988183, 108989414, 108997435, 109005994.
* 6-Phospho-D-gluconate <=> D-Ribulose 5-phosphate. 6-Phospho-D-gluconate + NAD+ <=> D-Ribulose 5-phosphate + CO2 + NADH + H+ (R10221, EC 1.1.1.343). Catalysed by 6-phosphogluconate dehydrogenase: 108988132, 108988183, 108989414, 108997435, 109005994.
* beta-D-Glucose 6-phosphate <=> D-Glucono-1,5-lactone 6-phosphate. beta-D-Glucose 6-phosphate + NAD+ <=> D-Glucono-1,5-lactone 6-phosphate + NADH + H+ (R10907, EC 1.1.1.363). Catalysed by glucose-6-phosphate 1-dehydrogenase: 108982085, 108985468, 108987869, 109000733, 109003215, 109010115, 109019736.
* alpha-D-Glucose 6-phosphate <=> beta-D-Fructose 6-phosphate (R02740, EC 5.3.1.9). Catalysed by glucose-6-phosphate isomerase: 108985058, 108995559.
* alpha-D-Glucose 6-phosphate <=> D-Fructose 6-phosphate (R13199, EC 5.3.1.9). Catalysed by glucose-6-phosphate isomerase: 108985058, 108995559.
* D-Glucose 1-phosphate <=> D-Glucose 6-phosphate (R08639, EC 5.4.2.2). Catalysed by phosphoglucomutase: 108995508, 108998598, 109003961.
* D-Glucose 6-phosphate <=> D-Glucose. ATP + D-Glucose <=> ADP + D-Glucose 6-phosphate (R00299, EC 2.7.1.1). Catalysed by hexokinase: 108987230, 108994655, 109000874, 109018000, 109021721.
* D-Gluconic acid <=> 6-Phospho-D-gluconate. ATP + D-Gluconic acid <=> ADP + 6-Phospho-D-gluconate (R01737, EC 2.7.1.12). Catalysed by gluconokinase: 108997215.
* D-Glucose 6-phosphate <=> D-Fructose 6-phosphate (R00771, EC 5.3.1.9). Catalysed by glucose-6-phosphate isomerase: 108985058, 108995559.
* D-Glucose 6-phosphate <=> 1D-myo-Inositol 3-phosphate (R07324, EC 5.5.1.4). Catalysed by myo-inositol-1-phosphate synthase: 109009394, 109013248.
* 1D-myo-Inositol 3-phosphate <=> myo-Inositol. 1D-myo-Inositol 3-phosphate + H2O <=> myo-Inositol + Orthophosphate (R01187, EC 3.1.3.25). Catalysed by myo-inositol-1(or 4)-monophosphatase: 108985421; inositol-phosphate phosphatase / L-galactose 1-phosphate phosphatase: 109004560, 109004567; inositol-phosphate phosphatase / L-galactose 1-phosphate phosphatase / histidinol-phosphatase: 108986922, 109013338.
* 1D-myo-Inositol 3-phosphate <=> myo-Inositol. ATP + myo-Inositol <=> ADP + 1D-myo-Inositol 3-phosphate (R07279, EC 2.7.1.64). Catalysed by 1D-myo-inositol 3-kinase: 108983001, 109002096.
* Starch <=> D-Glucose 1-phosphate. Starch + Orthophosphate <=> Amylose + D-Glucose 1-phosphate (R02111, EC 2.4.1.1). Catalysed by glycogen phosphorylase: 108988119, 109003771, 109012557; 4-alpha-glucanotransferase: 109008132, 109012780.
* Starch <=> Maltose + Dextrin. Starch <=> Dextrin + Maltose (R02112, EC 3.2.1.1, 3.2.1.2). Catalysed by alpha-amylase: 108983646, 108984526, 108984868, 108989815, 108991050, 108993530, 118343646; beta-amylase: 108980942, 108983325, 108984567, 108991591, 108993756, 109002073, 109002565, 109003757, 109003759, 109003761, 109010151, 109016472, 109021067.
* Maltodextrin <=> Maltose. Maltodextrin + H2O <=> Maltose (R11262, EC 3.2.1.1, 3.2.1.2). Catalysed by alpha-amylase: 108983646, 108984526, 108984868, 108989815, 108991050, 108993530, 118343646; beta-amylase: 108980942, 108983325, 108984567, 108991591, 108993756, 109002073, 109002565, 109003757, 109003759, 109003761, 109010151, 109016472, 109021067.
* alpha,alpha-Trehalose <=> D-Glucose. alpha,alpha-Trehalose + H2O <=> 2 D-Glucose (R00010, EC 3.2.1.28). Catalysed by alpha,alpha-trehalase: 108993762, 109002066.
* Naringenin <=> Eriodictyol. Naringenin + [Reduced NADPH---hemoprotein reductase] + Oxygen <=> Eriodictyol + [Oxidized NADPH---hemoprotein reductase] + H2O (R02442, EC 1.14.14.81, 1.14.14.82). Catalysed by flavonoid 3'-monooxygenase: 108982908; flavonoid 3',5'-hydroxylase: 109000585, 118344424.
* Eriodictyol <=> Taxifolin. Eriodictyol + 2-Oxoglutarate + Oxygen <=> Taxifolin + Succinate + CO2 (R03640, EC 1.14.11.9). Catalysed by naringenin 3-dioxygenase: 108997708.
* Taxifolin <=> Quercetin. Taxifolin + 2-Oxoglutarate + Oxygen <=> Quercetin + Succinate + CO2 + H2O (R02160, EC 1.14.20.6). Catalysed by flavonol synthase: 108981974, 108982002, 108988364, 108991214, 109012769, 118349241.
* Isoquercitrin <=> Quercetin 3-O-beta-D-glucosyl-(1->2)-beta-D-glucoside. Isoquercitrin + UDP-glucose <=> Quercetin 3-O-beta-D-glucosyl-(1->2)-beta-D-glucoside + UDP (R06812, EC 2.4.1.239). Catalysed by flavonol-3-O-glucoside/galactoside glucosyltransferase: 109004406, 109021331.
* Quercetin <=> Myricetin. Quercetin + [Reduced NADPH---hemoprotein reductase] + Oxygen <=> Myricetin + [Oxidized NADPH---hemoprotein reductase] + H2O (R10258, EC 1.14.14.81). Catalysed by flavonoid 3',5'-hydroxylase: 109000585, 118344424.
* Myricetin <=> Laricitrin. Myricetin + S-Adenosyl-L-methionine <=> Laricitrin + S-Adenosyl-L-homocysteine (R06815, EC 2.1.1.267). Catalysed by flavonoid O-methyltransferase: 109003166.
* Laricitrin <=> Syringetin. Laricitrin + S-Adenosyl-L-methionine <=> Syringetin + S-Adenosyl-L-homocysteine (R06816, EC 2.1.1.267). Catalysed by flavonoid O-methyltransferase: 109003166.
* Taxifolin <=> Dihydromyricetin. Taxifolin + [Reduced NADPH---hemoprotein reductase] + Oxygen <=> Dihydromyricetin + [Oxidized NADPH---hemoprotein reductase] + H2O (R03639, EC 1.14.14.81). Catalysed by flavonoid 3',5'-hydroxylase: 109000585, 118344424.
* Dihydromyricetin <=> Myricetin. Dihydromyricetin + 2-Oxoglutarate + Oxygen <=> Myricetin + Succinate + CO2 + H2O (R06539, EC 1.14.20.6). Catalysed by flavonol synthase: 108981974, 108982002, 108988364, 108991214, 109012769, 118349241.
* Eriodictyol <=> Pentahydroxyflavanone. Eriodictyol + [Reduced NADPH---hemoprotein reductase] + Oxygen <=> Pentahydroxyflavanone + [Oxidized NADPH---hemoprotein reductase] + H2O (R04902, EC 1.14.14.81). Catalysed by flavonoid 3',5'-hydroxylase: 109000585, 118344424.
* Pentahydroxyflavanone <=> Dihydromyricetin. Pentahydroxyflavanone + 2-Oxoglutarate + Oxygen <=> Dihydromyricetin + Succinate + CO2 (R05039, EC 1.14.11.9). Catalysed by naringenin 3-dioxygenase: 108997708.
* Apigenin <=> Luteolin. Apigenin + [Reduced NADPH---hemoprotein reductase] + Oxygen <=> Luteolin + [Oxidized NADPH---hemoprotein reductase] + H2O (R06537, EC 1.14.14.81, 1.14.14.82). Catalysed by flavonoid 3'-monooxygenase: 108982908; flavonoid 3',5'-hydroxylase: 109000585, 118344424.
* Succinate <=> Succinyl-CoA. GTP + Succinate + CoA <=> GDP + Orthophosphate + Succinyl-CoA (R00432, EC 6.2.1.4). Catalysed by succinyl-CoA synthetase alpha subunit: 109012218; succinyl-CoA synthetase beta subunit: 108996030, 109010722.
* Succinate <=> Succinyl-CoA. ITP + Succinate + CoA <=> IDP + Orthophosphate + Succinyl-CoA (R00727, EC 6.2.1.4). Catalysed by succinyl-CoA synthetase alpha subunit: 109012218; succinyl-CoA synthetase beta subunit: 108996030, 109010722.
* Succinate <=> Fumarate. Quinone + Succinate <=> Hydroquinone + Fumarate (R02164, EC 1.3.5.1). Catalysed by succinate dehydrogenase (ubiquinone) flavoprotein subunit: 108995347, 108997501; succinate dehydrogenase (ubiquinone) iron-sulfur subunit: 108980067, 108986223, 109008918.
* O-Phospho-L-homoserine <=> L-Cystathionine. O-Phospho-L-homoserine + L-Cysteine <=> L-Cystathionine + Orthophosphate (R13363, EC 2.5.1.160). Catalysed by plant cystathionine gamma-synthase: 108985953, 109011873.
* L-Threonine <=> Glycine. L-Threonine <=> Glycine + Acetaldehyde (R00751, EC 4.1.2.48). Catalysed by threonine aldolase: 109004212, 109018377, 118343817, 118343818, 118346050.
* L-Threonine <=> 2-Oxobutanoate. L-Threonine <=> 2-Oxobutanoate + Ammonia (R00996, EC 4.3.1.19). Catalysed by threonine dehydratase: 108985026, 109008462.
* Daidzein <=> 2'-Hydroxydaidzein. Daidzein + [Reduced NADPH---hemoprotein reductase] + Oxygen <=> 2'-Hydroxydaidzein + [Oxidized NADPH---hemoprotein reductase] + H2O (R06606, EC 1.14.14.90). Catalysed by isoflavone/4'-methoxyisoflavone 2'-hydroxylase: 109007026, 109007027, 109010646, 118343650.
* Pseudobaptigenin <=> 2',7-Dihydroxy-4',5'-methylenedioxyisoflavone. Pseudobaptigenin + [Reduced NADPH---hemoprotein reductase] + Oxygen <=> 2',7-Dihydroxy-4',5'-methylenedioxyisoflavone + [Oxidized NADPH---hemoprotein reductase] + H2O (R07746, EC 1.14.14.90). Catalysed by isoflavone/4'-methoxyisoflavone 2'-hydroxylase: 109007026, 109007027, 109010646, 118343650.
* Abscisate <=> 8'-Hydroxyabscisate. Abscisate + [Reduced NADPH---hemoprotein reductase] + Oxygen <=> 8'-Hydroxyabscisate + [Oxidized NADPH---hemoprotein reductase] + H2O (R07202, EC 1.14.14.137). Catalysed by (+)-abscisic acid 8'-hydroxylase: 108979551, 108982942, 108983082, 108984444, 108984621, 108987785, 109013006.
* Abscisate <=> Abscisic acid glucose ester. Abscisate + UDP-glucose <=> Abscisic acid glucose ester + UDP (R07575, EC 2.4.1.263). Catalysed by abscisate beta-glucosyltransferase: 108999145.
* dTDP-L-rhamnose <=> dTDP-4-oxo-6-deoxy-D-glucose. dTDP-L-rhamnose + NADP+ <=> dTDP-4-oxo-6-deoxy-D-glucose + NADPH + H+ (R08935, EC 1.1.1.-). Catalysed by 3,5-epimerase/4-reductase: 108990692, 108990870.
* (6E)-8-Hydroxygeraniol <=> (6E)-8-Oxogeranial. (6E)-8-Hydroxygeraniol + 2 NADP+ <=> (6E)-8-Oxogeranial + 2 NADPH + 2 H+ (R08499, EC 1.1.1.324). Catalysed by 8-hydroxygeraniol dehydrogenase: 108984582, 108986809, 108986824, 108994227, 108999669, 109003642, 109003644, 109003645, 118349266.
* Geranyl diphosphate <=> all-trans-Nonaprenyl diphosphate. Geranyl diphosphate + 7 Isopentenyl diphosphate <=> all-trans-Nonaprenyl diphosphate + 7 Diphosphate (R09250, EC 2.5.1.84). Catalysed by all-trans-nonaprenyl-diphosphate synthase: 108994345.
* delta-Carotene <=> epsilon-Carotene (R07840, EC 5.5.1.18). Catalysed by lycopene epsilon-cyclase: 109009968.
* beta-Carotene <=> 9-cis-beta-Carotene (R10282, EC 5.2.1.14). Catalysed by beta-carotene isomerase: 109004072, 109007147, 118349713.
* 9-cis-beta-Carotene <=> 9-cis-10'-Apo-beta-carotenal. 9-cis-beta-Carotene + Oxygen <=> 9-cis-10'-Apo-beta-carotenal + beta-Ionone (R10557, EC 1.13.11.68). Catalysed by 9-cis-beta-carotene 9',10'-cleaving dioxygenase: 109016217.
* 9-cis-10'-Apo-beta-carotenal <=> Carlactone. 9-cis-10'-Apo-beta-carotenal + 2 Oxygen <=> Carlactone + (2E,4E,6E)-7-Hydroxy-4-methylhepta-2,4,6-trienal (R10558, EC 1.13.11.69). Catalysed by carlactone synthase / all-trans-10'-apo-beta-carotenal 13,14-cleaving dioxygenase: 108979513, 109009492.
* Links Echinenone and 3'-Hydroxyechinenone. Echinenone + 2 Reduced ferredoxin + H+ + Oxygen <=> 3'-Hydroxyechinenone + 2 Oxidized ferredoxin + H2O (R07561, EC 1.14.15.24). Catalysed by beta-carotene 3-hydroxylase: 108982686, 109004504, 109014502.
* Links 3'-Hydroxyechinenone and Adonixanthin. 3'-Hydroxyechinenone + 2 Reduced ferredoxin + H+ + Oxygen <=> Adonixanthin + 2 Oxidized ferredoxin + H2O (R07569, EC 1.14.15.24). Catalysed by beta-carotene 3-hydroxylase: 108982686, 109004504, 109014502.
* Echinenone <=> 3-Hydroxyechinenone. Echinenone + 2 Reduced ferredoxin + H+ + Oxygen <=> 3-Hydroxyechinenone + 2 Oxidized ferredoxin + H2O (R07562, EC 1.14.15.24). Catalysed by beta-carotene 3-hydroxylase: 108982686, 109004504, 109014502.
* 3-Hydroxyechinenone <=> Adonixanthin. 3-Hydroxyechinenone + 2 Reduced ferredoxin + H+ + Oxygen <=> Adonixanthin + 2 Oxidized ferredoxin + H2O (R07570, EC 1.14.15.24). Catalysed by beta-carotene 3-hydroxylase: 108982686, 109004504, 109014502.
* Violaxanthin <=> Capsorubin (R07320, EC 5.3.99.8). Catalysed by capsanthin/capsorubin synthase: 108998951.
* Antheraxanthin <=> Capsanthin (R07321, EC 5.3.99.8). Catalysed by capsanthin/capsorubin synthase: 108998951.
* Dihydrokaempferol <=> Taxifolin. Dihydrokaempferol + [Reduced NADPH---hemoprotein reductase] + Oxygen <=> Taxifolin + [Oxidized NADPH---hemoprotein reductase] + H2O (R03124, EC 1.14.14.81, 1.14.14.82). Catalysed by flavonoid 3'-monooxygenase: 108982908; flavonoid 3',5'-hydroxylase: 109000585, 118344424.
* Dihydrokaempferol <=> Kaempferol. Dihydrokaempferol + 2-Oxoglutarate + Oxygen <=> Kaempferol + Succinate + CO2 + H2O (R03126, EC 1.14.20.6). Catalysed by flavonol synthase: 108981974, 108982002, 108988364, 108991214, 109012769, 118349241.
* Kaempferol <=> Quercetin. Kaempferol + [Reduced NADPH---hemoprotein reductase] + Oxygen <=> Quercetin + [Oxidized NADPH---hemoprotein reductase] + H2O (R06538, EC 1.14.14.81, 1.14.14.82). Catalysed by flavonoid 3'-monooxygenase: 108982908; flavonoid 3',5'-hydroxylase: 109000585, 118344424.
* Kaempferol 3-O-glucoside <=> Kaempferol 3-O-beta-D-glucosyl-(1->2)-beta-D-glucoside. Kaempferol 3-O-glucoside + UDP-glucose <=> Kaempferol 3-O-beta-D-glucosyl-(1->2)-beta-D-glucoside + UDP (R06804, EC 2.4.1.239). Catalysed by flavonol-3-O-glucoside/galactoside glucosyltransferase: 109004406, 109021331.
* Kaempferol-3-O-galactoside <=> Kaempferol 3-O-beta-D-glucosylgalactoside. Kaempferol-3-O-galactoside + UDP-glucose <=> Kaempferol 3-O-beta-D-glucosylgalactoside + UDP (R08128, EC 2.4.1.-). Catalysed by flavonol-3-O-glucoside/galactoside glucosyltransferase: 109004406, 109021331.
* cis-3,4-Leucopelargonidin <=> Dihydrokaempferol. cis-3,4-Leucopelargonidin + 2-Oxoglutarate + Oxygen <=> Dihydrokaempferol + Succinate + CO2 + H2O (R06540, EC 1.14.20.4). Catalysed by anthocyanidin synthase: 109010746.
* cis-3,4-Leucopelargonidin <=> Afzelechin. cis-3,4-Leucopelargonidin + NADPH + H+ <=> Afzelechin + NADP+ + H2O (R06615, EC 1.17.1.3). Catalysed by leucoanthocyanidin reductase: 108993261, 108994581, 109000235, 109002691.

This pathway is Biosynthesis of secondary metabolites - Juglans regia (English walnut).
KEGG pathway jre01110
